Th1_Cell_SpecificModel (HelikarLab/COMO): ROS detoxification
Organism: Homo sapiens
6 reactions and 3 genes.

1. Catalase (CATm), EC 1.11.1.6
   2 Hydrogen Peroxide => 2 H2O + Oxygen  (mitochondrion)
   Genes: CAT

2. Catalase (CATr)
   2 Hydrogen Peroxide => 2 H2O + Oxygen  (endoplasmic_reticulum)

3. Superoxide Dismutase (SPODM), EC 1.15.1.1
   2 H+ + 2 Superoxide => Hydrogen Peroxide + Oxygen  (cytoplasm)
   Genes: SOD1

4. Superoxide Dismutase (SPODMm), EC 1.15.1.1
   2 H+ + 2 Superoxide => Hydrogen Peroxide + Oxygen  (mitochondrion)
   Genes: SOD2
   Note: TV (8-15-2003)

5. Superoxide Dismutase, Nuclear (SPODMn), EC 1.15.1.1
   2 H+ + 2 Superoxide => Hydrogen Peroxide + Oxygen  (nucleus)
   Genes: SOD1

6. Superoxide Dismutase, Peroxisome (SPODMx), EC 1.15.1.1
   2 H+ + 2 Superoxide => Hydrogen Peroxide + Oxygen  (peroxisome)
   Genes: SOD1

Genes: CAT, SOD1, SOD2